UMP biosynthesis I in Lactiplantibacillus plantarum WCFS1
Subsystem of LPL_RA7 (Devlin-Moyer/macaw), a genome-scale metabolic model of Lactiplantibacillus plantarum WCFS1. It holds 5 reactions and 10 genes.

- 2 ATP + L-glutamine + hydrogencarbonate + H2O -> 2 ADP + carbamoyl phosphate + L-glutamate + 2 H+ + phosphate in the system. carbamoyl phosphate synthase;carbamoyl-phosphate synthetase;glutamine-dependent carbamoyl-phosphate synthase;carbamoyl-phosphate synthase (glutamine-hydrolysing);carbamoyl phosphate synthetase (EC 6.3.5.5), encoded by lp_0526 or lp_0527 or lp_1783 or lp_1784 or lp_2700 or lp_2701.
- carbamoyl phosphate + L-aspartate <-> N-carbamoyl-L-aspartate + H+ + phosphate in the system. aspartate carbamoyltransferase;aspartate transcarbamylase (EC 2.1.3.2), encoded by lp_2703.
- (S)-dihydroorotate + H2O <-> N-carbamoyl-L-aspartate + H+ in the system. dihydrooratase;dihydroorotase (EC 3.5.2.3), encoded by lp_2702.
- orotidine 5'-phosphate + H+ -> CO2 + UMP in the system. orotidine 5'-phosphate decarboxylase;orotidine-5'-phosphate decarboxylase (EC 4.1.1.23), encoded by lp_2698.
- orotidine 5'-phosphate + diphosphate <-> orotate + 5-phospho-alpha-D-ribose 1-diphosphate in the system. orotate phosphoribosyltransferase (EC 2.4.2.10), encoded by lp_2697.

Genes: lp_0526, lp_0527, lp_1783, lp_1784, lp_2700, lp_2701, lp_2703, lp_2702, lp_2698, lp_2697